Pseudomonas putida KT2440 (brsynth/rptools): seed:Lysine Biosynthesis DAP Pathway
Organism: Pseudomonas putida KT2440
9 reactions and 11 genes.

1. R1F73F81, EC 2.7.2.4
   ATP + L-aspartate -> 4-phospho-L-aspartate + ADP  (cytoplasm)
   Genes: AK_PSEPK
   Rhea 23776, 23777; KEGG R00480; MetaNetX MNXR96085

2. RBA7B9632, EC 1.2.1.11
   H(+) + 4-phospho-L-aspartate + NADPH -> L-aspartate 4-semialdehyde + NADP(+) + phosphate  (cytoplasm)
   Genes: Q88LE4_PSEPK
   Rhea 24284, 24285; KEGG R02291; MetaNetX MNXR96039

3. R754DC5
   pyruvate + L-aspartate 4-semialdehyde -> H(+) + 2 H2O + (S)-2,3-dihydrodipicolinate  (cytoplasm)
   Genes: Q88NH2_PSEPK
   Rhea 14845, 14846; MetaNetX MNXR125801

4. R9268CF81, EC 1.3.1.26
   H(+) + NADPH + (S)-2,3-dihydrodipicolinate -> (S)-2,3,4,5-tetrahydrodipicolinate + NADP(+)  (cytoplasm)
   Genes: DAPB_PSEPK
   MetaNetX MNXR134418

5. RFFDD1B42, EC 2.3.1.117
   H2O + (S)-2,3,4,5-tetrahydrodipicolinate + succinyl-CoA -> CoA + L-2-succinylamino-6-oxopimelate  (cytoplasm)
   Genes: DAPD_PSEPK
   Rhea 17325, 17326; KEGG R04365; MetaNetX MNXR104806

6. R3AA50A02, EC 2.6.1.17
   N-succinyl-LL-2,6-diaminopimelate + 2-oxoglutarate <-> L-2-succinylamino-6-oxopimelate + L-glutamate  (cytoplasm)
   Genes: Q88MI3_PSEPK
   Rhea 11960, 11961; KEGG R04475; MetaNetX MNXR104301

7. R49A140F5, EC 3.5.1.18
   N-succinyl-LL-2,6-diaminopimelate + H2O -> succinate + LL-2,6-diaminopimelate  (cytoplasm)
   Genes: DAPE_PSEPK
   Rhea 22608, 22609; KEGG R02734; MetaNetX MNXR104300

8. R7177CB18, EC 5.1.1.7
   meso-2,6-diaminopimelate <-> LL-2,6-diaminopimelate  (cytoplasm)
   Genes: DAPF_PSEPK or Q88GD4_PSEPK
   Rhea 15393, 15394; KEGG R02735; MetaNetX MNXR97143

9. RF617B30E, EC 4.1.1.20
   H(+) + meso-2,6-diaminopimelate -> CO2 + L-lysine  (cytoplasm)
   Genes: Q88CF4_PSEPK or Q88L58_PSEPK
   Rhea 15101, 15102; KEGG R00451; MetaNetX MNXR97141